One subsystem of AGORA2 Enterococcus faecalis B4259, a genome-scale metabolic model of Enterococcus faecalis B4259, version 2.01: 180 reactions and 127 genes.

1. Demand for ATP, Cytosolic
   ATP + H2O -> ADP + H+ + phosphate  (cytosol)

2. DNA replication
   -> DNA replication  (cytosol)
   Genes: SQC_RS10815 and SQC_RS14895 and (SQC_RS07565 or SQC_RS13635 or SQC_RS09555) and SQC_RS10875 and (SQC_RS04285 or SQC_RS05635 or SQC_RS05405 or SQC_RS05340 or SQC_RS21170 or SQC_RS20680 or SQC_RS05480 or SQC_RS05560) and SQC_RS04250 and SQC_RS11340 and SQC_RS06830 and SQC_RS11185 and SQC_RS16275 and SQC_RS04270 and SQC_RS06825 and SQC_RS16185 and SQC_RS10735 and SQC_RS04275 and SQC_RS11180 and SQC_RS18385 and unknown gene and SQC_RS10820 and SQC_RS18250 and unknown gene and SQC_RS04255 and SQC_RS08355

3. Protein biosynthesis
   -> Protein biosynthesis  (cytosol)
   Genes: SQC_RS05065 and SQC_RS04280 and SQC_RS04960 and SQC_RS08765 and SQC_RS05115 and SQC_RS05265 and SQC_RS07795 and SQC_RS06840 and SQC_RS08770 and SQC_RS14550 and SQC_RS05050 and SQC_RS15975 and (SQC_RS16640 or SQC_RS06180 or SQC_RS18730 or SQC_RS16045) and SQC_RS05045 and SQC_RS06845 and SQC_RS05030 and SQC_RS18375 and SQC_RS04290 and SQC_RS18855 and SQC_RS05075 and SQC_RS06850 and SQC_RS04455 and SQC_RS10055 and SQC_RS07720 and SQC_RS18125 and SQC_RS16650 and SQC_RS12845 and SQC_RS05040 and SQC_RS07990 and (SQC_RS14115 or SQC_RS15810) and SQC_RS15010 and (SQC_RS08375 or SQC_RS05950 or SQC_RS06170) and SQC_RS05025 and SQC_RS09040 and SQC_RS05290 and SQC_RS05010 and SQC_RS04445 and SQC_RS05000 and (SQC_RS06390 or SQC_RS11770) and SQC_RS05035 and SQC_RS04245 and SQC_RS18340 and SQC_RS05130 and SQC_RS15985 and SQC_RS05120 and SQC_RS18850 and SQC_RS07725 and (SQC_RS04030 or SQC_RS04695) and (SQC_RS06165 or SQC_RS05060 or SQC_RS18725) and SQC_RS05070 and SQC_RS05110 and SQC_RS05090 and SQC_RS05005 and SQC_RS12510 and SQC_RS11560 and SQC_RS18100 and SQC_RS14750 and SQC_RS05080 and SQC_RS04965 and SQC_RS08150 and SQC_RS05085 and SQC_RS14705 and SQC_RS04995 and SQC_RS15980 and SQC_RS14880 and SQC_RS05055 and SQC_RS07980 and unknown gene and SQC_RS07195 and SQC_RS05020 and SQC_RS12850 and SQC_RS14675 and SQC_RS04990 and SQC_RS04300 and SQC_RS14710 and SQC_RS17035 and SQC_RS05015

4. RNA transcription
   -> RNA transcription  (cytosol)
   Genes: unknown gene and SQC_RS09150 and SQC_RS04240 and SQC_RS12515 and SQC_RS09505 and unknown gene and SQC_RS18255 and SQC_RS10910 and SQC_RS05125 and SQC_RS18880 and SQC_RS10740 and SQC_RS18885 and SQC_RS09145

Boundary reactions, cytosol, leaves the system: 2-(Hydroxymethyl)phenol; 4-Hydroxy-benzyl alcohol; 5-deoxyribose; 5-Methylthio-D-ribose; glycolaldehyde; Hydroquinone; Sodium; teichuronic acid (GlcA + GalNac, 45 repeating unit).

Boundary reactions, cytosol, both ways: 4,5-dihydroxy-2,3-pentanedione; Produced biomass; Peptidoglycan polymer (n-1 subunits).

Boundary reactions, extracellular space, both ways: 1,5-Diaminopentane; 2-Oxobutanoate; L-dopa; 4-Aminobenzoate; 4-Amino-5-hydroxymethyl-2-methylpyrimidine; 5-Fluorouracil; 5-Methyltetrahydrofolate; 7-Aminoclonazepam; Acetate; Acetaldehyde; N-acetyl-D-glucosamine; (R)-Acetoin; Adenine; Adenosine; Adenosylcobalamin; L-alanine; L-alanyl-L-aspartate; L-alanyl-L-glutamine; L-alanyl-L-glutamate; L-alanylglycine; L-alanyl-L-histidine; L-alanyl-L-leucine; L-alanyl-L-threonine; Allantoin; 7-Amino Nitrozepam; L-arabinose; Arbutin; L-arginine; Arsenobetaine; L-asparagine; L-aspartate; Biotin; calcium(2+); Cob(I)alamin; Cob(II)alamin; Cadmium; cellobiose; L-cysteinylglycine; Chloramphenicol; Choline; Choline sulfate; Citrate; Chloride; Carbon dioxide; Co2+; L-Carnitine; cytosine; crotonobetaine; Cu2+; L-cysteine; Clonazepam; Gemcitabine; 2,2-Difluorodeoxyuridine; Dopamine; 2-deoxy-D-ribose; Ethanolamine; Ethanol; 5-Fluorocytosine; Fe2+; Fe3+; Ferrichrome; Folate; Formate; D-Fructose; D-Galactose; galactitol; D-Glucosamine; gamma-butyrobetaine; D-glucose; D-gluconate; L-glutamine; L-glutamate; Glycine; Glycyl-L-asparagine; Glycyl-L-aspartate; glycine betaine; Glycerol; Gly-Cys; Glycyl-L-glutamine; Glycyl-L-glutamate; Glycylleucine; Glycyl-L-methionine; Glycylphenylalanine; Glycylproline; Glycyl-L-tyrosine; Guanine; proton; Water; Hydrogen sulfide; Hg2+; L-histidine; Hypoxanthine; L-isoleucine; potassium; Kestose (2 fru, 1 glc inulin-type fructo-oligosaccharide); Kestopentaose (4 fru, 1 glc inulin-type fructo-oligosaccharide); Kestotetraose (3 fru, 1 glc inulin-type fructo-oligosaccharide); L-lactate; Lactulose; Lactose; L-leucine; L-lysine; L-malate; Maltose; Maltohexaose; maltotriose; D-Mannose; D-Methionine; L-methionine; L-methionyl-L-alanine; L-methionine-R-sulfoxide; L-Methionine Sulfoxide; magnesium; Mn2+; D-Mannitol; Menaquinone 7; Menaquinone 8; Sodium; Nicotinate; Nitrosochloramphenicol; Ammonium; NMN; Nitrite; Nitrate; Nitrazepam, Benzalin, Neozepam; O2; Ornithine; Lead; L-phenylalanine; Protoheme; hydrogenphosphate; (R)-Pantothenate; Diphosphate; L-proline; Putrescine; Pyridoxamine; Pyridoxal; Pyridoxine; Pyruvate; Ubiquinone-8; R406; R788 (Fostamatinib); D-ribose; Riboflavin; Salicin; D-glucitol; L-serine; sulfate; Spermidine; Succinate.

Boundary reactions, extracellular space, both ways: Sucrose; 5,6,7,8-Tetrahydrofolate; Thiamin; L-threonine; trimethylamine; Trimethylamine N-oxide; Trehalose; L-tryptophan; Tyramine; L-tyrosine; uracil; Urea; L-valine; Xanthine; Zinc.

Subsystem: Exchange/demand reaction